One subsystem of Model Exported from COBRA Toolbox (felipeg210303/GEMcompare), a genome-scale metabolic model of an organism or community that the file does not name: 123 reactions and 68 genes.

1. 2 3 cyclic nucleotide 2 phosphodiesterase 2 3 cyclc AMP, EC 3.1.4.16
   2 3 Cyclic AMP + H2O ⇌ 3 AMP + H  (cytoplasm)
   Genes: BG12930

2. 3 nucleotidase 3 AMP, EC 3.1.3.6
   3 AMP + H2O ⇌ Adenosine + Phosphate  (cytoplasm)
   Genes: BG12930

3. adenosine kinase, EC 2.7.1.20, 2.7.1.74
   Adenosine + ATP → ADP + AMP + H  (cytoplasm)
   Genes: BG10078

4. purine nucleoside phosphorylase Adenosine, EC 2.4.2.1
   Adenosine + Phosphate ⇌ Adenine + alpha D Ribose 1 phosphate  (cytoplasm)
   Genes: BG11330 or BG12581

5. adenine deaminase, EC 3.5.4.2
   Adenine + H2O + H → Hypoxanthine + Ammonium  (cytoplasm)
   Genes: BG11044

6. hypoxanthine phosphoribosyltransferase Hypoxanthine
   Hypoxanthine + 5 Phospho alpha D ribose 1 diphosphate ⇌ IMP + Diphosphate  (cytoplasm)
   Genes: BG10131

7. adenylosuccinate synthetase, EC 6.3.4.4
   L_Aspartate + GTP + IMP → N6 1 2 Dicarboxyethyl AMP + GDP + 2 H + Phosphate  (cytoplasm)
   Genes: BG10002

8. adenylsuccinate lyase, EC 4.3.2.2
   N6 1 2 Dicarboxyethyl AMP ⇌ AMP + Fumarate  (cytoplasm)
   Genes: BG10702

9. adenylosuccinate lyase, EC 4.3.2.2
   S 2 5 Amino 1 5 phospho D ribosyl imidazole 4 carboxamidosuccinate ⇌ 5 Amino 1 5 Phospho D ribosyl imidazole 4 carboxamide + Fumarate  (cytoplasm)
   Genes: BG10702

10. phosphoribosylaminoimidazolecarboxamide formyltransferase, EC 2.1.2.3
   10_Formyltetrahydrofolate + 5 Amino 1 5 Phospho D ribosyl imidazole 4 carboxamide ⇌ 5 Formamido 1 5 phospho D ribosyl imidazole 4 carboxamide + 5 6 7 8 Tetrahydrofolate  (cytoplasm)
   Genes: BG10710

11. IMP cyclohydrolase
   5 Formamido 1 5 phospho D ribosyl imidazole 4 carboxamide → H2O + IMP  (cytoplasm)
   Genes: BG10710

12. IMP dehydrogenase, EC 1.1.1.205
   H2O + IMP + Nicotinamide adenine dinucleotide → H + Nicotinamide adenine dinucleotide reduced + Xanthosine 5 phosphate  (cytoplasm)
   Genes: BG10073

13. GMP synthase glutamine hydrolysing, EC 6.3.5.2
   ATP + L_Glutamine + H2O + Xanthosine 5 phosphate → AMP + L_Glutamate + GMP + 2 H + Diphosphate  (cytoplasm)
   Genes: BG10647

14. guanylate kinase GMPATP, EC 2.7.4.8
   ATP + GMP ⇌ ADP + GDP  (cytoplasm)
   Genes: BG13386

15. guanylate kinase GMPdATP, EC 2.7.4.8
   dATP + GMP ⇌ dADP + GDP  (cytoplasm)
   Genes: BG13386

16. deoxyadenylate kinase, EC 2.7.4.11, 2.7.4.13, 2.7.4.3
   ATP + dAMP ⇌ ADP + dADP  (cytoplasm)
   Genes: BG10446

17. nucleoside diphosphate kinase ATPdADP, EC 2.7.4.6
   ATP + dADP ⇌ ADP + dATP  (cytoplasm)
   Genes: BG10282

18. NAD kinase dATP, EC 2.7.1.23
   dATP + Nicotinamide adenine dinucleotide → dADP + H + Nicotinamide adenine dinucleotide phosphate  (cytoplasm)
   Genes: BG13143

19. GMP reductase, EC 1.7.1.7
   GMP + 2 H + Nicotinamide adenine dinucleotide phosphate reduced → IMP + Nicotinamide adenine dinucleotide phosphate + Ammonium  (cytoplasm)
   Genes: BG12392

20. guanine phosphoribosyltransferase
   Guanine + 5 Phospho alpha D ribose 1 diphosphate ⇌ GMP + Diphosphate  (cytoplasm)
   Genes: BG10131

21. 5 nucleotidase GMP, EC 3.1.3.5
   GMP + H2O → Guanosine + Phosphate  (cytoplasm)
   Genes: BG12930

22. 3 nucleotidase guanosine 3 phosphate, EC 3.1.3.6
   Guanosine 3 phosphate + H2O ⇌ Guanosine + Phosphate  (cytoplasm)
   Genes: BG12930

23. purine nucleoside phosphorylase Guanosine, EC 2.4.2.1, 2.4.2.15
   Guanosine + Phosphate ⇌ Guanine + alpha D Ribose 1 phosphate  (cytoplasm)
   Genes: BG11330 or BG12581

24. guanine deaminase, EC 3.5.4.3
   Guanine + H2O + H → Ammonium + Xanthine  (cytoplasm)
   Genes: BG13240

25. purine nucleoside phosphorylase Xanthosine, EC 2.4.2.-, 2.4.2.1
   Phosphate + Xanthosine ⇌ alpha D Ribose 1 phosphate + Xanthine  (cytoplasm)
   Genes: BG11330 or BG12581

26. phosphopentomutase, EC 5.4.2, 5.4.2.2, 5.4.2.7
   alpha D Ribose 1 phosphate ⇌ alpha D Ribose 5 phosphate  (cytoplasm)
   Genes: BG11331

27. phosphoribosylpyrophosphate synthetase, EC 2.7.6.1
   ATP + alpha D Ribose 5 phosphate ⇌ AMP + H + 5 Phospho alpha D ribose 1 diphosphate  (cytoplasm)
   Genes: BG10114

28. adenine phosphoribosyltransferase, EC 2.4.2.7, 2.4.2.8
   Adenine + 5 Phospho alpha D ribose 1 diphosphate → AMP + Diphosphate  (cytoplasm)
   Genes: BG12568

29. glutamine phosphoribosyldiphosphate amidotransferase, EC 2.4.2.14
   L_Glutamine + H2O + 5 Phospho alpha D ribose 1 diphosphate → L_Glutamate + Diphosphate + 5 Phospho beta D ribosylamine  (cytoplasm)
   Genes: BG10707

30. phosphoribosylglycinamide synthetase
   ATP + Glycine + 5 Phospho beta D ribosylamine → ADP + N1 5 Phospho D ribosyl glycinamide + H + Phosphate  (cytoplasm)
   Genes: BG10711

31. phosphoribosylglycinamide formyltransferase irreversible
   10_Formyltetrahydrofolate + N1 5 Phospho D ribosyl glycinamide → N2 Formyl N1 5 phospho D ribosyl glycinamide + H + 5 6 7 8 Tetrahydrofolate  (cytoplasm)
   Genes: BG10709

32. phosphoribosylformylglycinamidine synthase, EC 6.3.5.3
   ATP + N2 Formyl N1 5 phospho D ribosyl glycinamide + L_Glutamine + H2O → ADP + 2 Formamido N1 5 phospho D ribosyl acetamidine + L_Glutamate + 2 H + Phosphate  (cytoplasm)
   Genes: BG10705 and BG10706 and BG10704

33. phosphoribosylaminoimidazole synthetase, EC 6.3.3.1
   ATP + 2 Formamido N1 5 phospho D ribosyl acetamidine → ADP + 5 amino 1 5 phospho D ribosyl imidazole + H + Phosphate  (cytoplasm)
   Genes: BG10708

34. phosphoribosylaminoimidazole carboxylase ATP dependent
   5 amino 1 5 phospho D ribosyl imidazole + ATP + CO2 + H2O → 5 amino 1 5 phospho D ribosyl imidazole 4 carboxylate + ADP + 2 H + Phosphate  (cytoplasm)
   Genes: BG10700 and BG10701

35. phosphoribosylaminoimidazolesuccinocarboxamide synthase
   5 amino 1 5 phospho D ribosyl imidazole 4 carboxylate + L_Aspartate + ATP ⇌ S 2 5 Amino 1 5 phospho D ribosyl imidazole 4 carboxamidosuccinate + ADP + H + Phosphate  (cytoplasm)
   Genes: BG10703

36. Phosphoribosylglycinamide formyltransferase 2, EC 2.1.2, 2.1.2.-
   ATP + Formate + N1 5 Phospho D ribosyl glycinamide → ADP + N2 Formyl N1 5 phospho D ribosyl glycinamide + H + Phosphate  (cytoplasm)
   Genes: BG10924

37. orotate phosphoribosyltransferase, EC 2.4.2.10
   Orotidine 5 phosphate + Diphosphate ⇌ Orotate + 5 Phospho alpha D ribose 1 diphosphate  (cytoplasm)
   Genes: BG10720

38. dihydoorotic acid dehydrogenase
   S Dihydroorotate + O2 ⇌ Hydrogen_peroxide + Orotate  (cytoplasm)
   Genes: BG10717 and BG10718

39. uracil phosphoribosyltransferase, EC 2.4.2.9
   5 Phospho alpha D ribose 1 diphosphate + Uracil → Diphosphate + UMP  (cytoplasm)
   Genes: BG10945

40. 5 nucleotidase UMP, EC 3.1.3.5
   H2O + UMP → Phosphate + Uridine  (cytoplasm)
   Genes: BG12930

41. 3 nucleotidase 3 UMP, EC 3.1.3.6
   3 UMP + H2O ⇌ Phosphate + Uridine  (cytoplasm)
   Genes: BG12930

42. pyrimidine nucleoside phosphorylase uracil
   Phosphate + Uridine ⇌ alpha D Ribose 1 phosphate + Uracil  (cytoplasm)
   Genes: BG10985

43. purine nucleoside phosphorylase Inosine, EC 2.4.2.1, 2.4.2.15
   Inosine + Phosphate ⇌ Hypoxanthine + alpha D Ribose 1 phosphate  (cytoplasm)
   Genes: BG11330 or BG12581

44. purine nucleoside phosphorylase Deoxyinosine, EC 2.4.2.1, 2.4.2.4
   Deoxyinosine + Phosphate ⇌ 2 Deoxy D ribose 1 phosphate + Hypoxanthine  (cytoplasm)
   Genes: BG12581 or BG11330

45. purine nucleoside phosphatase deoxyuridine, EC 2.4.2.1, 2.4.2.2, 2.4.2.3
   Deoxyuridine + Phosphate ⇌ 2 Deoxy D ribose 1 phosphate + Uracil  (cytoplasm)
   Genes: BG10985

46. phosphopentomutase deoxyribose, EC 5.4.2.7
   2 Deoxy D ribose 1 phosphate ⇌ 2 Deoxy D ribose 5 phosphate  (cytoplasm)
   Genes: BG11331

47. Deoxyribose phosphate aldolase
   2 Deoxy D ribose 5 phosphate ⇌ Acetaldehyde + Glyceraldehyde 3 phosphate  (cytoplasm)
   Genes: BG10983

48. purine nucleoside phosphorylase Deoxyadenosine, EC 2.4.2.1
   Deoxyadenosine + Phosphate ⇌ 2 Deoxy D ribose 1 phosphate + Adenine  (cytoplasm)
   Genes: BG12581 or BG11330

49. purine nucleoside phosphorylase Deoxyguanosine, EC 2.4.2.1, 2.4.2.4
   Deoxyguanosine + Phosphate ⇌ 2 Deoxy D ribose 1 phosphate + Guanine  (cytoplasm)
   Genes: BG12581 or BG11330

50. thymidine phosphorylase, EC 2.4.2.2, 2.4.2.4
   Phosphate + Thymidine ⇌ 2 Deoxy D ribose 1 phosphate + Thymine  (cytoplasm)
   Genes: BG10985

51. 5 Methylcytosine aminohydrolase
   5_Methylcytosine + H2O + H ⇌ Ammonium + Thymine  (cytoplasm)
   Genes: BG10082

52. xanthine dehydrogenase
   H2O + Hypoxanthine + Nicotinamide adenine dinucleotide → H + Nicotinamide adenine dinucleotide reduced + Xanthine  (cytoplasm)
   Genes: BG13990 or BG13988 or BG13992 or BG13989 or BG13991

53. xanthine dehydrogenase
   H2O + Nicotinamide adenine dinucleotide + Xanthine → H + Nicotinamide adenine dinucleotide reduced + Urate  (cytoplasm)
   Genes: BG13991 or BG13988 or BG13990 or BG13992 or BG13989

54. uricase, EC 1.7.3.3
   2 H2O + O2 + Urate → Allantoin + CO2 + Hydrogen_peroxide  (cytoplasm)
   Genes: BG13986 or BG13987

55. allantoinase, EC 3.5.2.5
   Allantoin + H2O → Allantoate + H  (cytoplasm)
   Genes: BG13982

56. Allantoate aminohydrolase reversible, EC 3.5.3.4
   Allantoate + H2O ⇌ Ureidoglycolate + Urea  (cytoplasm)

57. xanthine phosphoribosyltransferase, EC 2.4.2.22, 2.4.2.8
   5 Phospho alpha D ribose 1 diphosphate + Xanthine → Diphosphate + Xanthosine 5 phosphate  (cytoplasm)
   Genes: BG11079

58. 5 nucleotidase XMP, EC 3.1.3.5
   H2O + Xanthosine 5 phosphate → Phosphate + Xanthosine  (cytoplasm)
   Genes: BG12930

59. purine nucleoside phosphorylase nebularine, EC 2.4.2.1
   H + Nebularine + Phosphate ⇌ Purine + alpha D Ribose 1 phosphate  (cytoplasm)
   Genes: BG11330 or BG12581

60. pyrimidine nucleoside phosphorylase cytosine
   Cytosine + alpha D Ribose 1 phosphate ⇌ Cytidine + Phosphate  (cytoplasm)
   Genes: BG10985

61. 3 nucleotidase 3 cMP, EC 3.1.3.6
   3 CMP + H2O ⇌ Cytidine + Phosphate  (cytoplasm)
   Genes: BG12930

62. cytidine deaminase, EC 3.5.4.5
   Cytidine + H2O + H → Ammonium + Uridine  (cytoplasm)
   Genes: BG10477

63. uridine kinase ATPUridine, EC 2.7.1.213, 2.7.1.48
   ATP + Uridine → ADP + H + UMP  (cytoplasm)
   Genes: BG12696

64. uridylate kinase UMP
   ATP + UMP → ADP + UDP  (cytoplasm)
   Genes: BG11004 or BG12675

65. uridine kinase GTPUridine, EC 2.7.1.48
   GTP + Uridine → GDP + H + UMP  (cytoplasm)
   Genes: BG12696

66. uridine kinase ITPUridine, EC 2.7.1.48
   ITP + Uridine → H + IDP + UMP  (cytoplasm)
   Genes: BG12696

67. nucleoside diphophate kinase ATPIDP, EC 2.7.4.6
   ATP + IDP ⇌ ADP + ITP  (cytoplasm)
   Genes: BG10282

68. cytidine kinase ITP
   Cytidine + ITP → CMP + H + IDP  (cytoplasm)
   Genes: BG12696

69. cytidine kinase ATP, EC 2.7.1.213, 2.7.1.48
   ATP + Cytidine → ADP + CMP + H  (cytoplasm)
   Genes: BG12696

70. cytidine kinase GTP, EC 2.7.1.213, 2.7.1.48
   Cytidine + GTP → CMP + GDP + H  (cytoplasm)
   Genes: BG12696

71. N Ribosylnicotinamideorthophosphate ribosyltransferase
   Phosphate + N_Ribosylnicotinamide ⇌ H + Nicotinamide + alpha D Ribose 1 phosphate  (cytoplasm)
   Genes: BG11330 or BG12581

72. 2 3 cyclic nucleotide 2 phosphodiesterase 2 3 cyclic UMP, EC 3.1.4.16
   2 3 Cyclic UMP + H2O ⇌ 3 UMP + H  (cytoplasm)
   Genes: BG12930

73. 2 3 cyclic nucleotide 2 phosphodiesterase 2 3 cyclic CMP, EC 3.1.4.16
   2 3 Cyclic CMP + H2O ⇌ 3 CMP + H  (cytoplasm)
   Genes: BG12930

74. 2 3 cyclic nucleotide 2 phosphodiesterase 2 3 cyclic GMP, EC 3.1.4.16
   2 3 Cyclic GMP + H2O ⇌ Guanosine 3 phosphate + H  (cytoplasm)
   Genes: BG12930

75. adenylate kinase, EC 2.7.4.3
   AMP + ATP ⇌ 2 ADP  (cytoplasm)
   Genes: BG10446

76. adenylate kinase Inorganic triphosphate, EC 2.7.4.3
   AMP + Inorganic_triphosphate ⇌ ADP + Diphosphate  (cytoplasm)
   Genes: BG10446

77. adenosylhomocysteine nucleosidase, EC 3.2.2.9
   S Adenosyl L homocysteine + H2O → Adenine + S Ribosyl L homocysteine  (cytoplasm)
   Genes: BG13800

78. aspartate carbamoyltransferase, EC 2.1.3.2
   L_Aspartate + Carbamoyl_phosphate → N Carbamoyl L aspartate + H + Phosphate  (cytoplasm)
   Genes: BG10713

79. dihydroorotase, EC 3.5.2.3
   S Dihydroorotate + H2O ⇌ N Carbamoyl L aspartate + H  (cytoplasm)
   Genes: BG10714

80. cytidylate kinase CMP, EC 2.7.4.14, 2.7.4.25
   ATP + CMP ⇌ ADP + CDP  (cytoplasm)
   Genes: BG11004

81. nucleoside diphosphate kinase ATPCDP, EC 2.7.4.6
   ATP + CDP ⇌ ADP + CTP  (cytoplasm)
   Genes: BG10282

82. ribonucleoside diphosphate reductase CDP, EC 1.17.4.1
   CDP + Reduced_thioredoxin → dCDP + H2O + Oxidized_thioredoxin  (cytoplasm)
   Genes: BG11404 and BG11405 and BG11426

83. cytidylate kinase dCMP, EC 2.7.4.13, 2.7.4.14, 2.7.4.25
   ATP + dCMP ⇌ ADP + dCDP  (cytoplasm)
   Genes: BG11004

84. nucleoside diphosphate kinase ATPdCDP, EC 2.7.4.6
   ATP + dCDP ⇌ ADP + dCTP  (cytoplasm)
   Genes: BG10282

85. NAD kinase dCTP, EC 2.7.1.23
   dCTP + Nicotinamide adenine dinucleotide → dCDP + H + Nicotinamide adenine dinucleotide phosphate  (cytoplasm)
   Genes: BG13143

86. dCMP deaminase CMP
   CMP + H2O + H → Ammonium + UMP  (cytoplasm)
   Genes: BG10481

87. deoxyinosine kinase
   ATP + Deoxyinosine → ADP + dIMP  (cytoplasm)
   Genes: BG10079

88. GTP diphosphokinase, EC 2.7.6.5
   ATP + GTP → AMP + Guanosine 3 diphosphate 5 triphosphate + H  (cytoplasm)
   Genes: BG12665

89. NAD kinase, EC 2.7.1.23
   ATP + Nicotinamide adenine dinucleotide → ADP + H + Nicotinamide adenine dinucleotide phosphate  (cytoplasm)
   Genes: BG13143

90. NAD kinase GTP, EC 2.7.1.23
   GTP + Nicotinamide adenine dinucleotide → GDP + H + Nicotinamide adenine dinucleotide phosphate  (cytoplasm)
   Genes: BG13143

91. nucleoside diphosphate kinase ATPGDP, EC 2.7.4.6
   ATP + GDP ⇌ ADP + GTP  (cytoplasm)
   Genes: BG10282

92. nucleoside diphosphate kinase ATPUDP, EC 2.7.4.6
   ATP + UDP ⇌ ADP + UTP  (cytoplasm)
   Genes: BG10282

93. CTP synthase NH3, EC 6.3.4.2
   ATP + Ammonium + UTP → ADP + CTP + 2 H + Phosphate  (cytoplasm)
   Genes: BG10410

94. CTP synthase glutamine, EC 6.3.4.2
   ATP + L_Glutamine + H2O + UTP → ADP + CTP + L_Glutamate + 2 H + Phosphate  (cytoplasm)
   Genes: BG10410

95. 5 nucleotidase CMP, EC 3.1.3.5, 3.1.3.91
   CMP + H2O → Cytidine + Phosphate  (cytoplasm)
   Genes: BG12930

96. 5 nucleotidase AMP, EC 3.1.3.5
   AMP + H2O → Adenosine + Phosphate  (cytoplasm)
   Genes: BG12930

97. orotidine 5 phosphate decarboxylase, EC 4.1.1.23
   H + Orotidine 5 phosphate → CO2 + UMP  (cytoplasm)
   Genes: BG10719

98. ribonucleoside diphosphate reductase ADP, EC 1.17.4.1
   ADP + Reduced_thioredoxin → dADP + H2O + Oxidized_thioredoxin  (cytoplasm)
   Genes: BG11404 and BG11405 and BG11426

99. ribonucleoside diphosphate reductase GDP, EC 1.17.4.1
   GDP + Reduced_thioredoxin → dGDP + H2O + Oxidized_thioredoxin  (cytoplasm)
   Genes: BG11404 and BG11405 and BG11426

100. deoxyguanylate kinase dGMPATP, EC 2.7.4.12, 2.7.4.13, 2.7.4.8
   ATP + dGMP ⇌ ADP + dGDP  (cytoplasm)
   Genes: BG13386

101. nucleoside diphosphate kinase ATPdGDP, EC 2.7.4.6
   ATP + dGDP ⇌ ADP + dGTP  (cytoplasm)
   Genes: BG10282

102. NAD kinase dGTP, EC 2.7.1.23
   dGTP + Nicotinamide adenine dinucleotide → dGDP + H + Nicotinamide adenine dinucleotide phosphate  (cytoplasm)
   Genes: BG13143

103. ribonucleoside diphosphate reductase UDP, EC 1.17.4.1
   Reduced_thioredoxin + UDP → dUDP + H2O + Oxidized_thioredoxin  (cytoplasm)
   Genes: BG11404 and BG11405 and BG11426

104. nucleoside diphosphate kinase ATPdUDP, EC 2.7.4.6
   ATP + dUDP ⇌ ADP + dUTP  (cytoplasm)
   Genes: BG10282

105. dUTP diphosphatase, EC 3.6.1.-, 3.6.1.23, 3.6.1.9
   dUTP + H2O → dUMP + H + Diphosphate  (cytoplasm)
   Genes: BG13437 or BG13728

106. 5 nucleotidase dUMP, EC 3.1.3.5, 3.1.3.89
   dUMP + H2O → Deoxyuridine + Phosphate  (cytoplasm)
   Genes: BG12930

107. deoxyuridine kinase ATPDeoxyuridine, EC 2.7.1.145, 2.7.1.21
   ATP + Deoxyuridine → ADP + dUMP + H  (cytoplasm)
   Genes: BG10419

108. thymidylate synthase, EC 2.1.1.45
   dUMP + 5 10 Methylenetetrahydrofolate → 7 8 Dihydrofolate + dTMP  (cytoplasm)
   Genes: BG11190 or BG10794

109. dTMP kinase, EC 2.7.4.12, 2.7.4.13, 2.7.4.9
   ATP + dTMP ⇌ ADP + dTDP  (cytoplasm)
   Genes: BG10092

110. nucleoside diphosphate kinase ATPdTDP, EC 2.7.4.6
   ATP + dTDP ⇌ ADP + dTTP  (cytoplasm)
   Genes: BG10282

111. NAD kinase dTTP, EC 2.7.1.23
   dTTP + Nicotinamide adenine dinucleotide → dTDP + H + Nicotinamide adenine dinucleotide phosphate  (cytoplasm)
   Genes: BG13143

112. 5 nucleotidase dTMP, EC 3.1.3.35, 3.1.3.5, 3.1.3.89
   dTMP + H2O → Phosphate + Thymidine  (cytoplasm)
   Genes: BG12930

113. thymidine kinase ATPthymidine, EC 2.7.1.145, 2.7.1.21
   ATP + Thymidine → ADP + dTMP + H  (cytoplasm)
   Genes: BG10419

114. uridylate kinase dUMP
   ATP + dUMP → ADP + dUDP  (cytoplasm)
   Genes: BG11004 or BG12675

115. uridylate kinase dUMP
   ATP + dUMP ⇌ ADP + dUDP  (cytoplasm)
   Genes: BG10092

116. deoxycytidine kinase, EC 2.7.1.145, 2.7.1.213, 2.7.1.74
   ATP + Deoxycytidine → ADP + dCMP + H  (cytoplasm)
   Genes: BG10078

117. dCMP deaminase
   dCMP + H2O + H → dUMP + Ammonium  (cytoplasm)
   Genes: BG10481

118. 5 nucleotidase dCMP, EC 3.1.3.5, 3.1.3.89
   dCMP + H2O → Deoxycytidine + Phosphate  (cytoplasm)
   Genes: BG12930

119. deoxycytidine deaminase, EC 3.5.4.5
   Deoxycytidine + H2O + H → Deoxyuridine + Ammonium  (cytoplasm)
   Genes: BG10477

120. deoxyadenosine kinase, EC 2.7.1.145, 2.7.1.74, 2.7.1.76
   ATP + Deoxyadenosine → ADP + dAMP + H  (cytoplasm)
   Genes: BG10078

121. 5 nucleotidase dAMP, EC 3.1.3.5, 3.1.3.89
   dAMP + H2O → Deoxyadenosine + Phosphate  (cytoplasm)
   Genes: BG12930

122. deoxyguanosine kinase, EC 2.7.1.113, 2.7.1.145, 2.7.1.74
   ATP + Deoxyguanosine → ADP + dGMP + H  (cytoplasm)
   Genes: BG10079

123. 5 nucleotidase dGMP, EC 3.1.3.5, 3.1.3.89
   dGMP + H2O → Deoxyguanosine + Phosphate  (cytoplasm)
   Genes: BG12930

Subsystem: Nucleotides and nucleic acids